# Metabolic pathways - Haloprofundus sp. MHR1 (part 4 of 5)
KEGG pathway halm01100
Organism: Haloprofundus sp. MHR1 (Prokaryotes > Archaea > Methanobacteriota > Haloprofundus)
Genes are placed on KEGG's reference pathway by orthology. The organism may not use every step.

Further reactions
* (3S)-3-Hydroxyadipyl-CoA <=> 3-Oxoadipyl-CoA. (3S)-3-Hydroxyadipyl-CoA + NAD+ <=> 3-Oxoadipyl-CoA + NADH + H+ (R06941, EC 1.1.1.157). Catalysed by 3-hydroxybutyryl-CoA dehydrogenase: FCF25_13665, FCF25_15375.
* 3-Oxoadipyl-CoA <=> Succinyl-CoA. Succinyl-CoA + Acetyl-CoA <=> CoA + 3-Oxoadipyl-CoA (R00829, EC 2.3.1.16). Catalysed by acetyl-CoA acyltransferase: FCF25_00830.
* 3-Hydroxy-L-kynurenine <=> 3-Hydroxyanthranilate. 3-Hydroxy-L-kynurenine + H2O <=> 3-Hydroxyanthranilate + L-Alanine (R02668, EC 3.7.1.3). Catalysed by kynureninase: kynU (FCF25_13985).
* Nicotinate D-ribonucleotide <=> Deamino-NAD+. ATP + Nicotinate D-ribonucleotide <=> Diphosphate + Deamino-NAD+ (R03005, EC 2.7.7.1). Catalysed by nicotinamide-nucleotide adenylyltransferase: FCF25_10605.
* Deamino-NAD+ <=> NAD+. ATP + Deamino-NAD+ + Ammonia <=> AMP + Diphosphate + NAD+ (R00189, EC 6.3.1.5). Catalysed by NAD+ synthase: FCF25_00975.
* L-Leucine <=> 4-Methyl-2-oxopentanoate. L-Leucine + 2-Oxoglutarate <=> 4-Methyl-2-oxopentanoate + L-Glutamate (R01090, EC 2.6.1.42). Catalysed by branched-chain amino acid aminotransferase: FCF25_08490, FCF25_10950.
* 3-Methylbutanoyl-CoA <=> 3-Methylcrotonyl-CoA. 3-Methylbutanoyl-CoA + FAD <=> 3-Methylcrotonyl-CoA + FADH2 (R04095, EC 1.3.8.7). Catalysed by acyl-CoA dehydrogenase: FCF25_08265.
* Oxaloacetate <=> L-Aspartate. L-Aspartate + 2-Oxoglutarate <=> Oxaloacetate + L-Glutamate (R00355, EC 2.6.1.1). Catalysed by aspartate aminotransferase: FCF25_00715, FCF25_10880, FCF25_12675, FCF25_14975.
* 5-Formyl-5,6,7,8-tetrahydromethanopterin <=> 5,10-Methenyltetrahydromethanopterin. 5,10-Methenyltetrahydromethanopterin + H2O <=> 5-Formyl-5,6,7,8-tetrahydromethanopterin + H+ (R03464, EC 3.5.4.27). Catalysed by methenyltetrahydromethanopterin cyclohydrolase: FCF25_02980.
* 5,10-Methylenetetrahydromethanopterin <=> 5-Methyl-5,6,7,8-tetrahydromethanopterin. 5,10-Methylenetetrahydromethanopterin + Reduced coenzyme F420 <=> 5-Methyl-5,6,7,8-tetrahydromethanopterin + Coenzyme F420 (R04464, EC 1.5.98.2). Catalysed by 5,10-methylenetetrahydromethanopterin reductase: FCF25_00710.
* N-Acetyl-L-citrulline <=> L-Citrulline. N-Acetyl-L-citrulline + H2O <=> Acetate + L-Citrulline (R09107, EC 3.5.1.16). Catalysed by acetylornithine deacetylase: FCF25_00595, FCF25_08610.
* Indoleglycerol phosphate <=> Indole. Indoleglycerol phosphate <=> Indole + D-Glyceraldehyde 3-phosphate (R02340, EC 4.2.1.20). Catalysed by tryptophan synthase alpha chain: FCF25_10570; tryptophan synthase beta chain: trpB.
* 7,8-Dihydroneopterin 3'-triphosphate <=> 6-Carboxy-5,6,7,8-tetrahydropterin. 7,8-Dihydroneopterin 3'-triphosphate + H2O <=> 6-Carboxy-5,6,7,8-tetrahydropterin + Acetaldehyde + Triphosphate (R09959, EC 4.1.2.50). Catalysed by 6-pyruvoyltetrahydropterin/6-carboxytetrahydropterin synthase: FCF25_00140, FCF25_13040.
* 6-Carboxy-5,6,7,8-tetrahydropterin <=> 7-Carboxy-7-carbaguanine. 6-Carboxy-5,6,7,8-tetrahydropterin <=> 7-Carboxy-7-carbaguanine + Ammonia (R10002, EC 4.3.99.3). Catalysed by 7-carboxy-7-deazaguanine synthase: FCF25_00135.
* 7-Carboxy-7-carbaguanine <=> 7-Cyano-7-carbaguanine. 2 ATP + Ammonia + 7-Carboxy-7-carbaguanine <=> 2 AMP + 2 Diphosphate + 7-Cyano-7-carbaguanine (R09978, EC 6.3.4.20). Catalysed by 7-cyano-7-deazaguanine synthase: queC (FCF25_00130).
* Acetate <=> Acetyl-CoA. ATP + Acetate + CoA <=> AMP + Diphosphate + Acetyl-CoA (R00235, EC 6.2.1.1). Catalysed by acetyl-CoA synthetase: FCF25_01555, FCF25_08280, acs (FCF25_11480), FCF25_12165, FCF25_13710, FCF25_14855.
* IMP <=> Inosine. IMP + H2O <=> Inosine + Orthophosphate (R01126, EC 3.1.3.5). Catalysed by 5'/3'-nucleotidase: surE (FCF25_10670), surE (FCF25_14085); 5'-nucleotidase / UDP-sugar diphosphatase: FCF25_06980.
* AMP <=> Adenosine. AMP + H2O <=> Adenosine + Orthophosphate (R00183, EC 3.1.3.5). Catalysed by 5'/3'-nucleotidase: surE; 5'-nucleotidase / UDP-sugar diphosphatase: FCF25_06980.
* 2-trans,6-trans-Farnesal <=> Farnesoic acid. 2-trans,6-trans-Farnesal + NAD+ + H2O <=> Farnesoic acid + NADH + H+ (R08146, EC 1.2.1.3). Catalysed by aldehyde dehydrogenase (NAD+): FCF25_13795.
* 3-Ureidopropionate <=> beta-Alanine. 3-Ureidopropionate + H2O <=> beta-Alanine + CO2 + Ammonia (R00905, EC 3.5.1.6). Catalysed by beta-ureidopropionase / N-carbamoyl-L-amino-acid hydrolase: FCF25_15420.
* (R)-3-Ureidoisobutyrate <=> (R)-3-Amino-2-methylpropanoate. (R)-3-Ureidoisobutyrate + H2O <=> (R)-3-Amino-2-methylpropanoate + CO2 + Ammonia (R04666, EC 3.5.1.6). Catalysed by beta-ureidopropionase / N-carbamoyl-L-amino-acid hydrolase: FCF25_15420.
* Isocitrate <=> Glyoxylate. Isocitrate <=> Succinate + Glyoxylate (R00479, EC 4.1.3.1). Catalysed by isocitrate/methylisocitrate lyase: FCF25_01175.
* L-Threonine <=> 2-Oxobutanoate. L-Threonine <=> 2-Oxobutanoate + Ammonia (R00996, EC 4.3.1.19). Catalysed by threonine dehydratase: FCF25_04350, FCF25_08355, FCF25_14275.
* L-Homocysteine <=> L-Cystathionine. O-Acetyl-L-serine + L-Homocysteine <=> L-Cystathionine + Acetate (R10305, EC 2.5.1.134). Catalysed by cystathionine beta-synthase (O-acetyl-L-serine): FCF25_14070.
* L-Cystathionine <=> L-Cysteine. L-Cystathionine + H2O <=> L-Cysteine + Ammonia + 2-Oxobutanoate (R01001, EC 4.4.1.1). Catalysed by cystathionine gamma-lyase: FCF25_01280, FCF25_05165.
* 7,8-Dihydroneopterin 3'-triphosphate <=> 6-Pyruvoyltetrahydropterin. 7,8-Dihydroneopterin 3'-triphosphate <=> 6-Pyruvoyltetrahydropterin + Triphosphate (R04286, EC 4.2.3.12). Catalysed by 6-pyruvoyltetrahydropterin/6-carboxytetrahydropterin synthase: FCF25_00140, FCF25_13040.
* L-Tyrosine <=> Tyramine. L-Tyrosine <=> Tyramine + CO2 (R00736, EC 4.1.1.25). Catalysed by tyrosine decarboxylase / aspartate 1-decarboxylase: mfnA (FCF25_10535).
* Ammonia <=> L-Glutamine. ATP + L-Glutamate + Ammonia <=> ADP + Orthophosphate + L-Glutamine (R00253, EC 6.3.1.2). Catalysed by glutamine synthetase: glnA (FCF25_07810).
* Very-long-chain acyl-CoA <=> Very-long-chain alpha-carboxyacyl-CoA. ATP + Very-long-chain acyl-CoA + HCO3- <=> ADP + Orthophosphate + Very-long-chain alpha-carboxyacyl-CoA (R13256, EC 6.4.1.-). Catalysed by acetyl-CoA/propionyl-CoA/long-chain acyl-CoA carboxylase, biotin carboxylase, biotin carboxyl carrier protein: FCF25_04505.
* (2R)-3-Sulfolactate <=> 3-Sulfopyruvate. (2R)-3-Sulfolactate + NAD+ <=> 3-Sulfopyruvate + NADH + H+ (R07136, EC 1.1.1.37). Catalysed by malate dehydrogenase: FCF25_06645.
* N-Acetylornithine <=> L-Ornithine. N-Acetylornithine + H2O <=> Acetate + L-Ornithine (R00669, EC 3.5.1.16). Catalysed by acetylornithine deacetylase: FCF25_00595, FCF25_08610.
* L-Arginine <=> L-Ornithine + Urea. L-Arginine + H2O <=> L-Ornithine + Urea (R00551, EC 3.5.3.1). Catalysed by arginase: rocF (FCF25_14800).
* D-Glyceraldehyde <=> D-Glycerate. D-Glyceraldehyde + H2O + Oxidized ferredoxin <=> D-Glycerate + H+ + Reduced ferredoxin (R08571, EC 1.2.7.5). Catalysed by aldehyde:ferredoxin oxidoreductase: FCF25_00815, FCF25_02310, FCF25_02430.
* L-Aspartate <=> beta-Alanine. L-Aspartate <=> beta-Alanine + CO2 (R00489, EC 4.1.1.11). Catalysed by tyrosine decarboxylase / aspartate 1-decarboxylase: mfnA.
* UDP-glucose <=> Amylose. UDP-glucose + Amylose <=> UDP + Amylose (R00292, EC 2.4.1.11). Catalysed by glycogen synthase: FCF25_02030.
* L-Serine <=> Pyruvate. L-Serine <=> Pyruvate + Ammonia (R00220, EC 4.3.1.19). Catalysed by threonine dehydratase: FCF25_04350, FCF25_08355, FCF25_14275.
* 3-Aminopropanal <=> beta-Alanine. 3-Aminopropanal + NAD+ + H2O <=> beta-Alanine + NADH + H+ (R00904, EC 1.2.1.3). Catalysed by aldehyde dehydrogenase (NAD+): FCF25_13795.
* D-Glucose 1-phosphate <=> dTDP-glucose. dTTP + D-Glucose 1-phosphate <=> Diphosphate + dTDP-glucose (R02328, EC 2.7.7.24). Catalysed by glucose-1-phosphate thymidylyltransferase: FCF25_01350, FCF25_01710, FCF25_02050, FCF25_02060, FCF25_09880, FCF25_11825; UDP-N-acetylglucosamine diphosphorylase / glucose-1-phosphate thymidylyltransferase / UDP-N-acetylgalactosamine diphosphorylase / glucosamine-1-phosphate N-acetyltransferase / galactosamine-1-phosphate N-acetyltransferase: FCF25_01345.
* L-Glutamate + L-Cysteine <=> gamma-L-Glutamyl-L-cysteine. ATP + L-Glutamate + L-Cysteine <=> ADP + Orthophosphate + gamma-L-Glutamyl-L-cysteine (R00894, EC 6.3.2.2). Catalysed by glutamate---cysteine ligase / carboxylate-amine ligase: FCF25_15270.
* 1D-myo-Inositol 3-phosphate <=> myo-Inositol. 1D-myo-Inositol 3-phosphate + H2O <=> myo-Inositol + Orthophosphate (R01187, EC 3.1.3.25). Catalysed by myo-inositol-1(or 4)-monophosphatase: FCF25_04700, FCF25_05070, FCF25_12710, FCF25_14190.
* N4-Acetylaminobutanal <=> 4-Acetamidobutanoate. N4-Acetylaminobutanal + NAD+ + H2O <=> 4-Acetamidobutanoate + NADH + H+ (R05050, EC 1.2.1.3). Catalysed by aldehyde dehydrogenase (NAD+): FCF25_13795.
* (S)-Malate <=> Pyruvate + CO2. (S)-Malate + NADP+ <=> Pyruvate + CO2 + NADPH + H+ (R00216, EC 1.1.1.40). Catalysed by malate dehydrogenase (oxaloacetate-decarboxylating)(NADP+): FCF25_04175.
* 3'-Phosphoadenylyl sulfate <=> Sulfite. Thioredoxin + 3'-Phosphoadenylyl sulfate <=> Thioredoxin disulfide + Sulfite + Adenosine 3',5'-bisphosphate (R02021, EC 1.8.4.8). Catalysed by phosphoadenosine phosphosulfate reductase: FCF25_11805, FCF25_11810.
* UDP-alpha-D-galactose <=> UDP-glucose. UDP-glucose <=> UDP-alpha-D-galactose (R00291, EC 5.1.3.2). Catalysed by UDP-glucose 4-epimerase: FCF25_02000, FCF25_13880, FCF25_14810.
* 2,5-Dioxopentanoate <=> 2-Oxoglutarate. 2,5-Dioxopentanoate + NADP+ + H2O <=> 2-Oxoglutarate + NADPH + H+ (R00264, EC 1.2.1.3). Catalysed by aldehyde dehydrogenase (NAD+): FCF25_13795.
* L-Proline <=> (S)-1-Pyrroline-5-carboxylate. L-Proline + Quinone <=> (S)-1-Pyrroline-5-carboxylate + Hydroquinone (R01253, EC 1.5.5.2). Catalysed by proline dehydrogenase: FCF25_08480.
* GMP <=> Guanosine. GMP + H2O <=> Guanosine + Orthophosphate (R01227, EC 3.1.3.5). Catalysed by 5'/3'-nucleotidase: surE; 5'-nucleotidase / UDP-sugar diphosphatase: FCF25_06980.
* alpha-D-Glucose 6-phosphate <=> D-Glucose 1-phosphate. D-Glucose 1-phosphate <=> alpha-D-Glucose 6-phosphate (R00959, EC 5.4.2.2). Catalysed by phosphomannomutase / phosphoglucomutase: glmM.
* Phosphatidylserine <=> Phosphatidylethanolamine. Phosphatidylserine <=> Phosphatidylethanolamine + CO2 (R02055, EC 4.1.1.65). Catalysed by phosphatidylserine decarboxylase: FCF25_07420.
* Dihydrolipoylprotein <=> Enzyme N6-(dihydrolipoyl)lysine. Dihydrolipoylprotein + Lipoyl-carrier protein E2 <=> Glycine cleavage system H + Enzyme N6-(dihydrolipoyl)lysine (R12432, EC 2.3.1.204). Catalysed by lipoyl-[GcvH]:protein N-lipoyltransferase: FCF25_00450.
* L-Arogenate <=> L-Phenylalanine. L-Arogenate <=> L-Phenylalanine + H2O + CO2 (R00691, EC 4.2.1.51). Catalysed by prephenate dehydratase: pheA.
* Nitrite <=> Ammonia. Ammonia + 2 H2O + 6 Oxidized ferredoxin <=> Nitrite + 6 Reduced ferredoxin + 6 H+ (R00790, EC 1.7.7.1). Catalysed by ferredoxin-nitrite reductase: FCF25_00575.
* Starch <=> D-Glucose 1-phosphate. Starch + Orthophosphate <=> Amylose + D-Glucose 1-phosphate (R02111, EC 2.4.1.1). Catalysed by 4-alpha-glucanotransferase: malQ (FCF25_15430).
* D-Glucose 1-phosphate <=> D-Glucose 6-phosphate (R08639, EC 5.4.2.2). Catalysed by phosphomannomutase / phosphoglucomutase: glmM.
* Hexadecanoic acid <=> Palmitoyl-CoA. ATP + Hexadecanoic acid + CoA <=> AMP + Palmitoyl-CoA + Diphosphate (R01280, EC 6.2.1.3). Catalysed by long-chain-fatty-acid---CoA ligase: FCF25_00805, FCF25_00955, FCF25_08255, FCF25_13580.
* Ubiquinone + NADH + H+ => Ubiquinol + NAD+. Ubiquinone + NADH + H+ + 4 H+ <=> Ubiquinol + NAD+ + 4 H+ (R11945, EC 7.1.1.2). Catalysed by NADH-quinone oxidoreductase subunit F: FCF25_09830; NADH-quinone oxidoreductase subunit H: FCF25_12635; NADH-quinone oxidoreductase subunit I: FCF25_12630; NADH-quinone oxidoreductase subunit J: FCF25_12625; NADH-quinone oxidoreductase subunit K: nuoK (FCF25_12615); NADH-quinone oxidoreductase subunit L: nuoL (FCF25_12610); NADH-quinone oxidoreductase subunit M: FCF25_12605; NADH-quinone oxidoreductase subunit N: FCF25_12600.
* D-Ribose 5-phosphate <=> 5-Phospho-alpha-D-ribose 1-diphosphate. ATP + D-Ribose 5-phosphate <=> AMP + 5-Phospho-alpha-D-ribose 1-diphosphate (R01049, EC 2.7.6.1). Catalysed by ribose-phosphate pyrophosphokinase: prs (FCF25_07840).
* (Glc)3 (GlcNAc)2 (Man)9 (PP-Dol)1 + Protein asparagine <=> Dolichyl diphosphate + (Glc)3 (GlcNAc)2 (Man)9 (Asn)1. Protein asparagine + G00008 <=> Dolichyl diphosphate + G00009 (R05976, EC 2.4.99.18). Catalysed by dolichyl-diphosphooligosaccharide---protein glycosyltransferase: FCF25_01705.
* D-Ribose 5-phosphate + D-Glyceraldehyde 3-phosphate + L-Glutamine <=> Pyridoxal phosphate. D-Ribose 5-phosphate + D-Glyceraldehyde 3-phosphate + L-Glutamine <=> Pyridoxal phosphate + L-Glutamate + 3 H2O + Orthophosphate (R10089, EC 4.3.3.6). Catalysed by pyridoxal 5'-phosphate synthase pdxS subunit: pdxS (FCF25_03535); pyridoxal 5'-phosphate synthase pdxT subunit: pdxT (FCF25_08125).
* 2-Oxoadipate <=> Glutaryl-CoA. 2-Oxoadipate + CoA + NAD+ <=> Glutaryl-CoA + CO2 + NADH + H+ (R01933, EC 1.2.1.-). Catalysed by dihydrolipoyl dehydrogenase: lpdA.
* 3-Oxostearoyl-[acp] <=> (3R)-3-Hydroxyoctadecanoyl-[acyl-carrier protein]. 3-Oxostearoyl-[acp] + NADPH + H+ <=> (3R)-3-Hydroxyoctadecanoyl-[acyl-carrier protein] + NADP+ (R07763, EC 1.1.1.100). Catalysed by 3-oxoacyl-[acyl-carrier protein] reductase: FCF25_07990, FCF25_12140.
* Octanoic acid <=> [Lipoyl-carrier protein E2]-N6-octanoyl-L-lysine. ATP + Octanoic acid + Lipoyl-carrier protein E2 <=> [Lipoyl-carrier protein E2]-N6-octanoyl-L-lysine + AMP + Diphosphate (R12429, EC 6.3.1.20). Catalysed by lipoate---protein ligase: FCF25_09655.
* Acetoacetyl-CoA <=> (S)-3-Hydroxybutanoyl-CoA. (S)-3-Hydroxybutanoyl-CoA + NADP+ <=> Acetoacetyl-CoA + NADPH + H+ (R01976, EC 1.1.1.157). Catalysed by 3-hydroxybutyryl-CoA dehydrogenase: FCF25_13665, FCF25_15375.
* 3-Oxopropanoate <=> beta-Alanine. beta-Alanine + 2-Oxoglutarate <=> 3-Oxopropanoate + L-Glutamate (R00908, EC 2.6.1.19). Catalysed by 4-aminobutyrate aminotransferase: FCF25_05555.
* Propanoyl-CoA <=> 2-Methylacetoacetyl-CoA. Propanoyl-CoA + Acetyl-CoA <=> CoA + 2-Methylacetoacetyl-CoA (R00927, EC 2.3.1.16). Catalysed by acetyl-CoA acyltransferase: FCF25_00830.
* L-Glutamate <=> L-Glutamine. L-Glutamine + H2O <=> L-Glutamate + Ammonia (R00256, EC 3.5.1.2, 6.3.5.5). Catalysed by carbamoyl-phosphate synthase large subunit: carB; carbamoyl-phosphate synthase small subunit: carA; phosphoribosylformylglycinamidine synthase subunit PurQ / glutaminase: purQ.
* 2-Oxoglutarate <=> L-Glutamate. L-Glutamate + NAD+ + H2O <=> 2-Oxoglutarate + Ammonia + NADH + H+ (R00243, EC 1.4.1.3). Catalysed by glutamate dehydrogenase (NAD(P)+): FCF25_13615, FCF25_13625.
* 2-Hydroxy-3-oxopropanoate <=> 2-Dehydro-3-deoxy-D-glucarate. 2-Hydroxy-3-oxopropanoate + Pyruvate <=> 2-Dehydro-3-deoxy-D-glucarate (R03277, EC 4.1.2.20). Catalysed by 2-dehydro-3-deoxyglucarate aldolase: FCF25_09850.
* (4R)-4-Hydroxy-2-oxoglutarate <=> L-erythro-4-Hydroxyglutamate. L-erythro-4-Hydroxyglutamate + 2-Oxoglutarate <=> (4R)-4-Hydroxy-2-oxoglutarate + L-Glutamate (R05052, EC 2.6.1.1). Catalysed by aspartate aminotransferase: FCF25_00715, FCF25_10880, FCF25_12675, FCF25_14975.
* L-Serine + Glyoxylate <=> Glycine + Hydroxypyruvate. L-Serine + Pyruvate <=> Hydroxypyruvate + L-Alanine (R00585, EC 2.6.1.51). Catalysed by alanine-glyoxylate transaminase / serine-glyoxylate transaminase / serine-pyruvate transaminase: FCF25_00010.
* Glycine <=> L-Threonine. L-Threonine <=> Glycine + Acetaldehyde (R00751, EC 4.1.2.48). Catalysed by threonine aldolase: FCF25_07795.
* Acetate <=> Acetyl-CoA. ATP + Acetate + CoA <=> ADP + Acetyl-CoA + Orthophosphate (R00229, EC 6.2.1.13). Catalysed by acetate---CoA ligase (ADP-forming): FCF25_12545.
* Acetate <=> Acetyl adenylate. ATP + Acetate <=> Diphosphate + Acetyl adenylate (R00316, EC 6.2.1.1). Catalysed by acetyl-CoA synthetase: FCF25_01555, FCF25_08280, acs, FCF25_12165, FCF25_13710, FCF25_14855.
* Acetyl adenylate <=> Acetyl-CoA. Acetyl adenylate + CoA <=> AMP + Acetyl-CoA (R00236, EC 6.2.1.1). Catalysed by acetyl-CoA synthetase: FCF25_01555, FCF25_08280, acs, FCF25_12165, FCF25_13710, FCF25_14855.
* Acetaldehyde <=> Acetate. Acetaldehyde + NAD+ + H2O <=> Acetate + NADH + H+ (R00710, EC 1.2.1.3). Catalysed by aldehyde dehydrogenase (NAD+): FCF25_13795.
* alpha-D-Ribose 1,2-cyclic phosphate 5-phosphate <=> D-Ribose 1,5-bisphosphate. alpha-D-Ribose 1,2-cyclic phosphate 5-phosphate + H2O <=> D-Ribose 1,5-bisphosphate (R10205, EC 3.1.4.55). Catalysed by phosphoribosyl 1,2-cyclic phosphate phosphodiesterase: FCF25_00840.
* Acetyl phosphate <=> Acetate. Acetyl phosphate + H2O <=> Acetate + Orthophosphate (R00317, EC 3.6.1.7). Catalysed by acylphosphatase: FCF25_13295.
* Pyruvate <=> L-Cysteine. L-Cysteine + H2O <=> Hydrogen sulfide + Pyruvate + Ammonia (R00782, EC 4.4.1.1). Catalysed by cystathionine gamma-lyase: FCF25_01280, FCF25_05165.
* L-Cystine <=> Thiocysteine. L-Cystine + H2O <=> Pyruvate + Ammonia + Thiocysteine (R02408, EC 4.4.1.1). Catalysed by cystathionine gamma-lyase: FCF25_01280, FCF25_05165.
* L-Cysteate <=> 3-Sulfopyruvate. L-Cysteate + 2-Oxoglutarate <=> 3-Sulfopyruvate + L-Glutamate (R02433, EC 2.6.1.1). Catalysed by aspartate aminotransferase: FCF25_00715, FCF25_10880, FCF25_12675, FCF25_14975.
* Pyruvate <=> Mercaptopyruvate. Mercaptopyruvate + Thioredoxin <=> Hydrogen sulfide + Pyruvate + Thioredoxin disulfide (R03105, EC 2.8.1.2). Catalysed by thiosulfate/3-mercaptopyruvate sulfurtransferase: FCF25_06830, FCF25_06835.
* 3-Sulfinylpyruvate <=> 3-Sulfino-L-alanine. 3-Sulfino-L-alanine + 2-Oxoglutarate <=> 3-Sulfinylpyruvate + L-Glutamate (R02619, EC 2.6.1.1). Catalysed by aspartate aminotransferase: FCF25_00715, FCF25_10880, FCF25_12675, FCF25_14975.
* Mercaptopyruvate <=> L-Cysteine. L-Cysteine + 2-Oxoglutarate <=> Mercaptopyruvate + Glutamate (R00896, EC 2.6.1.1). Catalysed by aspartate aminotransferase: FCF25_00715, FCF25_10880, FCF25_12675, FCF25_14975.
* Phosphoenolpyruvate <=> Pyruvate. Nucleoside triphosphate + Pyruvate <=> NDP + Phosphoenolpyruvate (R02320, EC 2.7.1.40). Catalysed by pyruvate kinase: pyk.
* Phosphoenolpyruvate <=> Enolpyruvoyl-2-diphospho-5'-guanosine. Phosphoenolpyruvate + GTP <=> Enolpyruvoyl-2-diphospho-5'-guanosine + Diphosphate (R12646, EC 2.7.7.105). Catalysed by 2-phospho-L-lactate/phosphoenolpyruvate guanylyltransferase: cofC.
* Enolpyruvoyl-2-diphospho-5'-guanosine <=> Dehydro coenzyme F420-0. Enolpyruvoyl-2-diphospho-5'-guanosine + 7,8-Didemethyl-8-hydroxy-5-deazariboflavin <=> GMP + Dehydro coenzyme F420-0 (R12648, EC 2.7.8.28). Catalysed by LPPG:FO 2-phospho-L-lactate transferase: FCF25_04540.
* L-Threonine O-3-phosphate <=> D-1-Aminopropan-2-ol O-phosphate. L-Threonine O-3-phosphate <=> D-1-Aminopropan-2-ol O-phosphate + CO2 (R06530, EC 4.1.1.81). Catalysed by threonine-phosphate decarboxylase: FCF25_09775.
* 2-Oxoglutarate <=> Succinyl-CoA. 2-Oxoglutarate + CoA + NAD+ <=> Succinyl-CoA + CO2 + NADH + H+ (R08549, EC 1.2.1.105). Catalysed by dihydrolipoyl dehydrogenase: lpdA.
* D-Glutamate <=> D-Glutamine. D-Glutamine + H2O <=> D-Glutamate + Ammonia (R01579, EC 3.5.1.2). Catalysed by phosphoribosylformylglycinamidine synthase subunit PurQ / glutaminase: purQ.
* trans,trans-Farnesyl diphosphate <=> Squalene. 2 trans,trans-Farnesyl diphosphate + NADPH + H+ <=> Squalene + 2 Diphosphate + NADP+ (R06223, EC 2.5.1.21). Catalysed by farnesyl-diphosphate farnesyltransferase: FCF25_13950.
* 5'-Methylthioadenosine <=> 5'-S-Methyl-5'-thioinosine. 5'-Methylthioadenosine + H2O <=> 5'-S-Methyl-5'-thioinosine + Ammonia (R09660, EC 3.5.4.31). Catalysed by 5-methylthioadenosine/S-adenosylhomocysteine deaminase: FCF25_07460, FCF25_14220.
* 2-Methylpropanoyl-CoA <=> 2-Methylprop-2-enoyl-CoA. 2-Methylpropanoyl-CoA + Acceptor <=> 2-Methylprop-2-enoyl-CoA + Reduced acceptor (R02661, EC 1.3.8.7). Catalysed by acyl-CoA dehydrogenase: FCF25_08265.
* (S)-Methylmalonate semialdehyde <=> Methylmalonate. (S)-Methylmalonate semialdehyde + NAD+ + H2O <=> Methylmalonate + NADH + H+ (R03869, EC 1.2.1.3). Catalysed by aldehyde dehydrogenase (NAD+): FCF25_13795.
* L-Phenylalanine <=> 2-Phenylacetamide. L-Phenylalanine + Oxygen <=> 2-Phenylacetamide + CO2 (R00698, EC 1.11.1.21). Catalysed by catalase-peroxidase: katG (FCF25_03750).
* Mandelonitrile <=> Prunasin. Prunasin + H2O <=> Mandelonitrile + D-Glucose (R02558, EC 3.2.1.21). Catalysed by beta-glucosidase: FCF25_05110.
* Prunasin <=> Amygdalin. Prunasin + D-Glucose <=> Amygdalin + H2O (R02985, EC 3.2.1.21). Catalysed by beta-glucosidase: FCF25_05110.
* Quercetin <=> Isoquercitrin. Isoquercitrin + H2O <=> Quercetin + beta-D-Glucose (R13065, EC 3.2.1.21). Catalysed by beta-glucosidase: FCF25_05110.
* 4-Coumaryl alcohol <=> p-Hydroxyphenyl lignin (R04007, EC 1.11.1.21). Catalysed by catalase-peroxidase: katG.
* Coniferyl alcohol <=> Guaiacyl lignin (R02596, EC 1.11.1.21). Catalysed by catalase-peroxidase: katG.
* Sinapyl alcohol <=> Syringyl lignin (R03919, EC 1.11.1.21). Catalysed by catalase-peroxidase: katG.
* Itaconate <=> Itaconyl-CoA. ATP + Itaconate + CoA <=> ADP + Orthophosphate + Itaconyl-CoA (R02404, EC 6.2.1.5). Catalysed by succinyl-CoA synthetase alpha subunit: sucD; succinyl-CoA synthetase beta subunit: sucC.
* Glycerone phosphate <=> Methylglyoxal. Glycerone phosphate <=> Methylglyoxal + Orthophosphate (R01016, EC 4.2.3.3). Catalysed by methylglyoxal synthase: FCF25_11375.
* 6-Deoxy-5-ketofructose 1-phosphate <=> 2-Amino-3,7-dideoxy-D-threo-hept-6-ulosonic acid. L-Aspartate 4-semialdehyde + 6-Deoxy-5-ketofructose 1-phosphate <=> 2-Amino-3,7-dideoxy-D-threo-hept-6-ulosonic acid + Hydroxypyruvaldehyde phosphate (R08568, EC 2.2.1.10). Catalysed by fructose-bisphosphate aldolase / 2-amino-3,7-dideoxy-D-threo-hept-6-ulosonate synthase: FCF25_10565.
* 2-Amino-3,7-dideoxy-D-threo-hept-6-ulosonic acid <=> 3-Dehydroquinate. 2-Amino-3,7-dideoxy-D-threo-hept-6-ulosonic acid + H2O + NAD+ <=> 3-Dehydroquinate + Ammonia + NADH + H+ (R08569, EC 1.4.1.24). Catalysed by 3-dehydroquinate synthase II: FCF25_10555.
* GDP <=> GTP. GTP + Pyruvate <=> GDP + Phosphoenolpyruvate (R00430, EC 2.7.1.40). Catalysed by pyruvate kinase: pyk.
* GTP <=> 3',5'-Cyclic GMP. GTP <=> 3',5'-Cyclic GMP + Diphosphate (R00434, EC 4.6.1.1). Catalysed by adenylate cyclase, class 2: cyaB (FCF25_15175).
* 3',5'-Cyclic GMP <=> GMP. 3',5'-Cyclic GMP + H2O <=> GMP (R01234, EC 3.1.4.17). Catalysed by 3',5'-cyclic-nucleotide phosphodiesterase: FCF25_00410.
* Xanthosine 5'-phosphate <=> Xanthosine. Xanthosine 5'-phosphate + H2O <=> Xanthosine + Orthophosphate (R02719, EC 3.1.3.5). Catalysed by 5'/3'-nucleotidase: surE; 5'-nucleotidase / UDP-sugar diphosphatase: FCF25_06980.
* dGTP <=> dGMP. dGTP + H2O <=> dGMP + Diphosphate (R01855, EC 3.6.1.-). Catalysed by XTP/dITP diphosphohydrolase: FCF25_00895.
* Deoxyguanosine <=> dGMP. dGMP + H2O <=> Deoxyguanosine + Orthophosphate (R01968, EC 3.1.3.5). Catalysed by 5'/3'-nucleotidase: surE; 5'-nucleotidase / UDP-sugar diphosphatase: FCF25_06980.
* GTP <=> 2-Amino-5-formylamino-6-(5-phospho-D-ribosylamino)pyrimidin-4(3H)-one. GTP + 3 H2O <=> 2-Amino-5-formylamino-6-(5-phospho-D-ribosylamino)pyrimidin-4(3H)-one + 2 Orthophosphate (R07306, EC 3.5.4.29). Catalysed by GTP cyclohydrolase IIa: FCF25_13050.
* GTP <=> 7,8-Dihydroneopterin 2',3'-cyclic phosphate. GTP + H2O <=> 7,8-Dihydroneopterin 2',3'-cyclic phosphate + Formate + Diphosphate (R10348, EC 3.5.4.39). Catalysed by GTP cyclohydrolase IV: FCF25_03475.
* Dihydrofolate <=> Folate. Dihydrofolate + NAD+ <=> Folate + NADH + H+ (R02235, EC 1.5.1.3). Catalysed by dihydrofolate reductase: FCF25_05900.
* Folate <=> Tetrahydrofolate. Tetrahydrofolate + 2 NAD+ <=> Folate + 2 NADH + 2 H+ (R00937, EC 1.5.1.3). Catalysed by dihydrofolate reductase: FCF25_05900.
* Tetrahydrofolate <=> 10-Formyltetrahydrofolate. 10-Formyltetrahydrofolate + H2O <=> Formate + Tetrahydrofolate (R00944, EC 3.5.1.10). Catalysed by formyltetrahydrofolate deformylase: FCF25_02455.
* Folinic acid <=> 5,10-Methenyltetrahydrofolate. ATP + Folinic acid + H+ <=> ADP + Orthophosphate + 5,10-Methenyltetrahydrofolate (R02301, EC 6.3.3.2). Catalysed by 5-formyltetrahydrofolate cyclo-ligase: FCF25_00750.
* Tetrahydrofolate <=> 5,10-Methenyltetrahydrofolate. 5'-Phosphoribosylglycinamide + 5,10-Methenyltetrahydrofolate + H2O <=> 5'-Phosphoribosyl-N-formylglycinamide + Tetrahydrofolate (R04326, EC 2.1.2.2). Catalysed by phosphoribosylglycinamide/phosphoribosylaminoimidazolecarboxamide formyltransferase: purH.
* Folate <=> Tetrahydrofolate. Tetrahydrofolate + 2 NADP+ <=> Folate + 2 NADPH + 2 H+ (R00940, EC 1.5.1.3). Catalysed by dihydrofolate reductase: FCF25_05900.
* Dihydrofolate <=> Folate. Dihydrofolate + NADP+ <=> Folate + NADPH + H+ (R02236, EC 1.5.1.3). Catalysed by dihydrofolate reductase: FCF25_05900.
* L-Methionine <=> Methanethiol. O-Acetyl-L-homoserine + Methanethiol <=> L-Methionine + Acetate (R00651, EC 2.5.1.49). Catalysed by O-acetylhomoserine (thiol)-lyase: FCF25_06585, FCF25_06595.
* Methanethiol <=> Hydrogen sulfide. Methanethiol + Oxygen + H2O <=> Hydrogen sulfide + Formaldehyde + Hydrogen peroxide (R01851, EC 1.8.3.4). Catalysed by methanethiol oxidase: FCF25_05220.
* Thiosulfate <=> Sulfite. Thiosulfate + Cyanide ion <=> Sulfite + Thiocyanate (R01931, EC 2.8.1.1). Catalysed by thiosulfate/3-mercaptopyruvate sulfurtransferase: FCF25_06830, FCF25_06835.
* Adenylyl sulfate <=> P1,P4-Bis(5'-adenosyl)tetraphosphate. Adenylyl sulfate + ATP <=> Sulfate + P1,P4-Bis(5'-adenosyl)tetraphosphate (R01618, EC 2.7.7.53). Catalysed by ATP adenylyltransferase: FCF25_02835.
* AMP <=> Adenine. AMP + Diphosphate <=> Adenine + 5-Phospho-alpha-D-ribose 1-diphosphate (R00190, EC 2.4.2.7). Catalysed by adenine phosphoribosyltransferase: FCF25_11910.
* P1,P4-Bis(5'-adenosyl)tetraphosphate <=> ADP. ADP + ATP <=> Orthophosphate + P1,P4-Bis(5'-adenosyl)tetraphosphate (R00126, EC 2.7.7.53). Catalysed by ATP adenylyltransferase: FCF25_02835.
* ATP <=> 3',5'-Cyclic AMP. ATP <=> 3',5'-Cyclic AMP + Diphosphate (R00089, EC 4.6.1.1). Catalysed by adenylate cyclase, class 2: cyaB.
* 3',5'-Cyclic AMP <=> AMP. 3',5'-Cyclic AMP + H2O <=> AMP (R00191, EC 3.1.4.17, 3.1.4.53). Catalysed by 3',5'-cyclic-AMP phosphodiesterase: FCF25_10100; 3',5'-cyclic-nucleotide phosphodiesterase: FCF25_00410.
* dATP <=> dADP. dATP + Pyruvate <=> dADP + Phosphoenolpyruvate (R01138, EC 2.7.1.40). Catalysed by pyruvate kinase: pyk.
* dADP <=> dAMP. ATP + dAMP <=> ADP + dADP (R01547, EC 2.7.4.3). Catalysed by adenylate kinase: FCF25_04010; adenylate kinase: FCF25_13090.
* dAMP <=> Deoxyadenosine. dAMP + H2O <=> Deoxyadenosine + Orthophosphate (R02088, EC 3.1.3.5). Catalysed by 5'/3'-nucleotidase: surE; 5'-nucleotidase / UDP-sugar diphosphatase: FCF25_06980.
* Cob(I)yrinate a,c diamide <=> Adenosyl cobyrinate a,c diamide. Cob(I)yrinate a,c diamide + ATP <=> Adenosyl cobyrinate a,c diamide + Triphosphate (R05220, EC 2.5.1.17). Catalysed by cob(I)alamin adenosyltransferase: FCF25_04405; cob(I)alamin adenosyltransferase: FCF25_09810.
* 1-(5'-Phosphoribosyl)-5-amino-4-imidazolecarboxamide <=> 5-Amino-4-imidazolecarboxyamide. 1-(5'-Phosphoribosyl)-5-amino-4-imidazolecarboxamide + Diphosphate <=> 5-Amino-4-imidazolecarboxyamide + 5-Phospho-alpha-D-ribose 1-diphosphate (R04378, EC 2.4.2.7). Catalysed by adenine phosphoribosyltransferase: FCF25_11910.
* 2-Oxobutanoate <=> Propanoyl-CoA. 2 Oxidized ferredoxin + 2-Oxobutanoate + CoA <=> 2 Reduced ferredoxin + Propanoyl-CoA + CO2 + 2 H+ (R01199, EC 1.2.7.1). Catalysed by pyruvate ferredoxin oxidoreductase alpha subunit: FCF25_13145; pyruvate ferredoxin oxidoreductase beta subunit: FCF25_13140.
* D-Fructose <=> D-Fructose 6-phosphate. ATP + D-Fructose <=> ADP + D-Fructose 6-phosphate (R00760, EC 2.7.1.4). Catalysed by fructokinase: FCF25_13760.
* D-Fructose 1-phosphate <=> Glycerone phosphate. D-Fructose 1-phosphate <=> Glycerone phosphate + D-Glyceraldehyde (R02568, EC 4.1.2.13). Catalysed by fructose-bisphosphate aldolase, class I: FCF25_13655; fructose-bisphosphate aldolase / 2-amino-3,7-dideoxy-D-threo-hept-6-ulosonate synthase: FCF25_10565.
* beta-D-Glucose <=> beta-D-Glucose 6-phosphate. ATP + beta-D-Glucose <=> ADP + beta-D-Glucose 6-phosphate (R01600, EC 2.7.1.2). Catalysed by glucokinase: FCF25_03775, FCF25_08700.
* alpha-D-Glucose <=> Dextrin. Dextrin + H2O <=> D-Glucose + Dextrin (R01791, EC 3.2.1.10). Catalysed by oligo-1,6-glucosidase: FCF25_12120.
* CMP <=> Cytidine. CMP + H2O <=> Cytidine + Orthophosphate (R00511, EC 3.1.3.5). Catalysed by 5'/3'-nucleotidase: surE; 5'-nucleotidase / UDP-sugar diphosphatase: FCF25_06980.
* Cytidine <=> Uridine. Cytidine + H2O <=> Uridine + Ammonia (R01878, EC 3.5.4.5). Catalysed by cytidine deaminase: FCF25_08925, cdd (FCF25_14830).
* CMP <=> Cytidine. ATP + Cytidine <=> ADP + CMP (R00513, EC 2.7.1.48). Catalysed by uridine kinase: FCF25_04895.
* CMP <=> Cytidine. UTP + Cytidine <=> UDP + CMP (R00516). Catalysed by uridine kinase: FCF25_04895.
* CMP <=> Cytidine. GTP + Cytidine <=> GDP + CMP (R00517, EC 2.7.1.48). Catalysed by uridine kinase: FCF25_04895.
* CMP <=> Cytidine. dATP + Cytidine <=> dADP + CMP (R01548). Catalysed by uridine kinase: FCF25_04895.
* CMP <=> Cytidine. dGTP + Cytidine <=> dGDP + CMP (R02091). Catalysed by uridine kinase: FCF25_04895.
* CMP <=> Cytidine. dCTP + Cytidine <=> dCDP + CMP (R02371). Catalysed by uridine kinase: FCF25_04895.
* CMP <=> Cytidine. dUTP + Cytidine <=> dUDP + CMP (R02372). Catalysed by uridine kinase: FCF25_04895.
* CDP <=> CMP. ATP + CMP <=> ADP + CDP (R00512, EC 2.7.4.25). Catalysed by CMP/dCMP kinase: FCF25_04000.
* dCTP <=> dUTP. dCTP + H2O <=> dUTP + Ammonia (R02325, EC 3.5.4.13). Catalysed by dCTP deaminase: FCF25_10240.
